Cardiolipin Biosynthesis CL(18:2(9Z,12Z)/18:0/14:0/20:4(5Z,8Z,11Z,14Z)) (SMP0217210)

Organism: Homo sapiens
Category: Metabolite Pathway / Metabolic

Summary
Cardiolipin (CL) is an important component of the inner mitochondrial membrane where it constitutes about 20% of the total lipid composition. It is essential for the optimal function of numerous enzymes that are involved in mitochondrial energy metabolism (Wikipedia). Cardiolipin biosynthesis occurs mainly in the mitochondria, but there also exists an alternative synthesis route for CDP-diacylglycerol that takes place in the endoplasmic reticulum. This second route may supplement this pathway. All membrane-localized enzymes are coloured dark green in the image. First, dihydroxyacetone phosphate (or glycerone phosphate) from glycolysis is used by the cytosolic enzyme glycerol-3-phosphate dehydrogenase [NAD(+)] to synthesize sn-glycerol 3-phosphate. Second, the mitochondrial outer membrane enzyme glycerol-3-phosphate acyltransferase esterifies an acyl-group to the sn-1 position of sn-glycerol 3-phosphate to form 1-acyl-sn-glycerol 3-phosphate (lysophosphatidic acid or LPA). Third, the enzyme 1-acyl-sn-glycerol-3-phosphate acyltransferase converts LPA into phosphatidic acid (PA or 1,2-diacyl-sn-glycerol 3-phosphate) by esterifying an acyl-group to the sn-2 position of the glycerol backbone. PA is then transferred to the inner mitochondrial membrane to continue cardiolipin synthesis. Fourth, magnesium-dependent phosphatidate cytidylyltransferase catalyzes the conversion of PA into CDP-diacylglycerol. Fifth, CDP-diacylglycerol--glycerol-3-phosphate 3-phosphatidyltransferase synthesizes phosphatidylglycerophosphate (PGP). Sixth, phosphatidylglycerophosphatase and protein-tyrosine phosphatase dephosphorylates PGP to form phosphatidylglycerol (PG). Last, cardiolipin synthase catalyzes the synthesis of cardiolipin by transferring a phosphatidyl group from a second CDP-diacylglycerol to PG. It requires a divalent metal cation cofactor.

References
PMID 16678169, PMID 21173190, PMID 22409430, PMID 18238778, PMID 24549054, PMID 7772607, PMID 14702039, PMID 17974005